34062.31 (emmamglass/PATHGENN): Thiamine metabolism
Organism: Faucicola osloensis
7 reactions and 8 genes.
The model file names no subsystems; reactions are grouped by the subsystem or pathway that their identifiers have in BiGG, VMH, KEGG or MetaCyc, so a group may be only a fragment of its pathway.
Gene identifiers with a prefix, such as mos:AXE82_05110, appear to be sequence matches in KEGG and can belong to other species.

reaction | equation | compartment | EC | gene rule | PMID
rxn28046_c: Hydroxymethylpyrimidine Kinase (Phosphorylating) | Toxopyrimidine + ATP <=> ADP + H+ + 4-Amino-5-phosphomethyl-2-methylpyrimidine | cytosol | 2.7.1.49 | mos:AXE82_05110 | -
rxn28109_c: Hydroxymethylpyrimidine Phosphokinase | 4-Amino-5-phosphomethyl-2-methylpyrimidine + ATP <=> ADP + 4-Amino-2-methyl-5-diphosphomethylpyrimidine | cytosol | 2.7.4.7 | mos:AXE82_05110 | -
rxn29006_c: Tmp-Ppase | 4-Methyl-5--2-phosphoethyl-thiazole + 4-Amino-2-methyl-5-diphosphomethylpyrimidine + H+ <=> Thiamine phosphate + PPi | cytosol | 2.5.1.3 | mos:AXE82_01570 or bps:BPSS1216 | -
rxn33098_c: Rxnqt-4191.D | H2O + Thiamine phosphate => Thiamin + Phosphate + H+ | cytosol | 3.1.3.-, 3.1.3.100, 3.1.3.2 | mos:AXE82_02750 or psuu:Psuf_007680 | -
rxn31790_c: Thiamin Diphosphate Phosphohydrolase | TPP + H2O <=> Phosphate + H+ + Thiamine phosphate | cytosol | 3.6.1.15 | mos:AXE82_02750 or psuu:Psuf_007680 | -
rxn38718_c: ATP:thiamin-phosphate phosphotransferase | ATP + Thiamine phosphate => ADP + TPP | cytosol | 2.7.4.16 | mos:AXE82_08270 or dvn:HQ394_00345 | -
rxn27845_c: 1-Deoxy-D-Xylulose-5-Phosphate Synthase | Pyruvate + H+ + Glyceraldehyde3-phosphate => CO2 + 1-deoxy-D-xylulose5-phosphate | cytosol | 2.2.1.7 | mos:AXE82_04155 | -

Genes: mos:AXE82_01570, bps:BPSS1216, mos:AXE82_02750, psuu:Psuf_007680, mos:AXE82_05110, mos:AXE82_08270, dvn:HQ394_00345, mos:AXE82_04155